Model Exported from COBRA Toolbox (emilpaulitz/PCM): MetaCyc:TCA cycle II (plants and fungi)
Organism: Arabidopsis thaliana
5 reactions and 19 genes.

1. (S)-malate:NAD+ oxidoreductase, EC 1.1.1.37
   NAD+ + Malate <=> NADH + Oxaloacetate + H+, proton  (chloroplast)
   Genes: LOC109819463 or LOC109832557 or lcl_NC_033796.1_prot_XP_020255488.1_23 or lcl_NC_033796.1_prot_XP_020255489.1_24 or lcl_NC_033801.1_prot_XP_020240792.1_2762

2. acetyl-CoA:oxaloacetate C-acetyltransferase (thioester-hydrolysing), EC 2.3.3.1, 2.3.3.3, 2.3.3.5, 2.3.3.16
   H2O, water + [FA0705] CoA 2:0 [Acetyl coenzyme A] + Oxaloacetate => CoA + H+, proton + Citrate  (chloroplast)
   Genes: lcl_NC_033795.1_prot_XP_020252553.1_205 or lcl_NC_033795.1_prot_XP_020252554.1_206 or lcl_NC_033801.1_prot_XP_020241905.1_4113

3. citrate hydro-lyase (cis-aconitate-forming), EC 4.2.1.3
   Citrate <=> H2O, water + cis-Aconitate  (chloroplast)
   Genes: LOC109850513 or lcl_NC_033797.1_prot_XP_020261679.1_2734 or lcl_NC_033800.1_prot_XP_020276119.1_4506 or lcl_NC_033800.1_prot_XP_020276120.1_4508 or lcl_NC_033800.1_prot_XP_020276122.1_4507

4. (S)-malate hydro-lyase (fumarate-forming), EC 4.2.1.2
   Malate <=> H2O, water + Fumarate  (chloroplast)
   Genes: A0A178U603
   Note: Imported from aragem model, gpr from Uniprot

5. 2-oxoglutarate:NAD+ 2-oxidoreductase (CoA-succinylating);, EC 1.2.1.105
   NAD+ + CoA + alpha-Ketoglutarate, 2-Oxoglutarate => NADH + CO2, carbon dioxide + Succinyl-CoA  (chloroplast)
   Genes: GRMZM2G152958_T02.CDS or GRMZM2G152958_T01.CDS or GRMZM2G145595_T02.CDS or GRMZM2G145595_T01.CDS or GRMZM2G073774_T01.CDS
   Note: Evidence and GPR from Uniprot or BRENDA